Polycyclic aromatic hydrocarbon degradation in Burkholderia sp. YI23
Subsystem of Path2Models BMID000000141872, a genome-scale metabolic model of Burkholderia sp. YI23. It holds 3 reactions and 5 genes.
The model assigns no subsystems; reactions are grouped by the KEGG pathway of their KEGG reaction, so a group may be only a fragment of its pathway. Arrows are two-way because the pipeline did not curate directions.

1. Protocatechuate:oxygen 3,4-oxidoreductase (decyclizing), EC 1.13.11.3
   2 H(+) + 3-carboxy-cis,cis-muconate(3-) <-> 3,4-dihydroxybenzoate + dioxygen  (intracellular)
   Genes: BYI23_B009400 or BYI23_B009410
   KEGG R01631

2. 4,5-Dihydroxyphthalate carboxy-lyase (3,4-dihydroxybenzoate-forming), EC 4.1.1.55
   H(+) + 4,5-dihydroxyphthalate(2-) <-> CO(2) + 3,4-dihydroxybenzoate  (intracellular)
   Genes: BYI23_B001670 or BYI23_D008110 or BYI23_D008200
   KEGG R01635

3. 4-Hydroxyphthalate carboxy-lyase, EC 4.1.1.55
   H(+) + 4-Hydroxyphthalate <-> CO(2) + 3-hydroxybenzoate  (intracellular)
   Genes: BYI23_B001670 or BYI23_D008110 or BYI23_D008200
   KEGG R05375